Glycine, serine, alanine, and threonine metabolism in Bdellovibrio bacteriovorus SSB218315
Subsystem of AGORA2 Bdellovibrio bacteriovorus SSB218315, a genome-scale metabolic model of Bdellovibrio bacteriovorus SSB218315, version 2.01. It holds 9 reactions and 13 genes.

reaction | equation | compartment | EC | gene rule | PMID
aspartate-semialdehyde dehydrogenase | L-Aspartate 4-semialdehyde + NADP+ + phosphate <-> 4-Phospho-L-aspartate + H+ + NADPH | cytosol | 1.2.1.11 | B9G79_RS15910 | -
aspartate kinase | L-aspartate + ATP <-> 4-Phospho-L-aspartate + ADP | cytosol | 2.7.2.4 | B9G79_RS17620 or B9G79_RS15730 | -
Glycine Hydroxymethyltransferase, Reversible | L-serine + 5,6,7,8-Tetrahydrofolate <-> Glycine + H2O + 5,10-Methylenetetrahydrofolate | cytosol | 2.1.2.1 | B9G79_RS09065 | -
glycine-cleavage complex | Glycine + H+ + Lipoylprotein -> S-Aminomethyldihydrolipoylprotein + CO2 | cytosol | 1.4.4.2 | B9G79_RS14990 | -
glycine cleavage complex | S-Aminomethyldihydrolipoylprotein + 5,6,7,8-Tetrahydrofolate -> Dihydrolipolprotein + 5,10-Methylenetetrahydrofolate + Ammonium | cytosol | 2.1.2.10 | B9G79_RS15025 and (B9G79_RS16985 or B9G79_RS15030) | -
glycine-cleavage complex | Dihydrolipolprotein + NAD+ -> H+ + Lipoylprotein + NADH | cytosol | 1.8.1.4 | (B9G79_RS14990 and (B9G79_RS16985 or B9G79_RS15030)) or unknown genes and (B9G79_RS16985 or B9G79_RS15030)) | -
Threonine Aldolase | L-threonine <-> Acetaldehyde + Glycine | cytosol | 4.1.2.5 | B9G79_RS09990 | -
3-Phospho-D-glycerateNAD+ 2-oxidoreductase | 3-Phospho-D-glycerate + NAD+ <-> 3-phosphonatooxypyruvate(3-) + H+ + NADH | cytosol | 1.1.1.95 | B9G79_RS03370 or B9G79_RS11500 or B9G79_RS04795 | -
L-Threonine Deaminase | L-threonine -> 2-Oxobutanoate + Ammonium | cytosol | 4.3.1.19 | B9G79_RS13350 | -